A KEGG organism pathway
Organism: Ralstonia solanacearum UY031 (Prokaryotes > Bacteria > Betaproteobacteria > Ralstonia)
Genes are placed on KEGG's reference pathway by orthology. The organism may not use every step.
Only part of this genome's gene assignments is listed here.

Reactions
  3,4-Dihydroxybenzoate => 3-Carboxy-cis,cis-muconate. 3,4-Dihydroxybenzoate + Oxygen <=> 3-Carboxy-cis,cis-muconate (R01631, EC 1.13.11.3). Catalysed by protocatechuate 3,4-dioxygenase, alpha subunit: pcaG (RSUY_18820); protocatechuate 3,4-dioxygenase, beta subunit: pcaH (RSUY_18810).
  Fluorene => Fluoren-9-ol. Fluorene + Oxygen + NADH + H+ <=> Fluoren-9-ol + NAD+ + H2O (R05422, EC 1.14.12.12, 1.14.12.-). Catalysed by naphthalene 1,2-dioxygenase ferredoxin component: RSUY_15100; naphthalene 1,2-dioxygenase ferredoxin reductase component: RSUY_15130.
  Fluorene => (+)-(3S,4R)-cis-3,4-Dihydroxy-3,4-dihydrofluorene. Fluorene + Oxygen + NADH + H+ <=> (+)-(3S,4R)-cis-3,4-Dihydroxy-3,4-dihydrofluorene + NAD+ (R05423, EC 1.14.12.12). Catalysed by naphthalene 1,2-dioxygenase ferredoxin component: RSUY_15100; naphthalene 1,2-dioxygenase ferredoxin reductase component: RSUY_15130.
  Anthracene => Anthracene-cis-1,2-dihydrodiol. Anthracene + Oxygen + NADH + H+ <=> Anthracene-cis-1,2-dihydrodiol + NAD+ (R07704, EC 1.14.12.12). Catalysed by naphthalene 1,2-dioxygenase ferredoxin component: RSUY_15100; naphthalene 1,2-dioxygenase ferredoxin reductase component: RSUY_15130.
  Benzo[a]pyrene => Benzo[a]pyrene-cis-9,10-dihydrodiol. Benzo[a]pyrene + Oxygen + NADH + H+ <=> Benzo[a]pyrene-cis-9,10-dihydrodiol + NAD+ (R09159, EC 1.14.12.12). Catalysed by naphthalene 1,2-dioxygenase ferredoxin component: RSUY_15100; naphthalene 1,2-dioxygenase ferredoxin reductase component: RSUY_15130.

The pathway described above: Polycyclic aromatic hydrocarbon degradation - Ralstonia solanacearum UY031
KEGG pathway rsy00624
Class: Metabolism > Xenobiotics biodegradation and metabolism
